Cardiolipin Biosynthesis CL(a-13:0/a-17:0/a-13:0/i-15:0) (SMP0044316, PW045220)

Organism: Homo sapiens
Category: Disease

Summary:
Cardiolipin (CL) is an important component of the inner mitochondrial membrane where it constitutes about 20% of the total lipid composition. It is essential for the optimal function of numerous enzymes that are involved in mitochondrial energy metabolism. (Wikipedia) Cardiolipin biosynthesis occurs mainly in the mitochondria, but there also exists an alternative synthesis route for CDP-diacylglycerol that takes place in the endoplasmic reticulum. This second route may supplement this pathway. All membrane-localized enzymes are coloured dark green in the image. First, dihydroxyacetone phosphate (or glycerone phosphate) from glycolysis is used by the cytosolic enzyme glycerol-3-phosphate dehydrogenase [NAD(+)] to synthesize sn-glycerol 3-phosphate. Second, the mitochondrial outer membrane enzyme glycerol-3-phosphate acyltransferase esterifies an acyl-group to the sn-1 position of sn-glycerol 3-phosphate to form 1-acyl-sn-glycerol 3-phosphate (lysophosphatidic acid or LPA). Third, the enzyme 1-acyl-sn-glycerol-3-phosphate acyltransferase converts LPA into phosphatidic acid (PA or 1,2-diacyl-sn-glycerol 3-phosphate) by esterifying an acyl-group to the sn-2 position of the glycerol backbone. PA is then transferred to the inner mitochondrial membrane to continue cardiolipin synthesis. Fourth, magnesium-dependent phosphatidate cytidylyltransferase catalyzes the conversion of PA into CDP-diacylglycerol. Fifth, CDP-diacylglycerol--glycerol-3-phosphate 3-phosphatidyltransferase synthesizes phosphatidylglycerophosphate (PGP). Sixth, phosphatidylglycerophosphatase and protein-tyrosine phosphatase dephosphorylates PGP to form phosphatidylglycerol (PG). Last, cardiolipin synthase catalyzes the synthesis of cardiolipin by transferring a phosphatidyl group from a second CDP-diacylglycerol to PG. It requires a divalent metal cation cofactor. Newly synthesized cardiolipins undergo remodeling, a process carried out by the enzyme tafazzin. A mutated tafazzin gene disrupts this post-synthetic remodeling and causes Barth syndrome (BTHS), an X-linked human disease (PMID: 16973164). BTHS patients seem to lack acyl specificity and consequently, many potential cardiolipin species can exist (PMID: 16226238).

Steps:
1. NADH + Dihydroxyacetone phosphate + Hydrogen Ion => NAD + Glycerol 3-phosphate; enzyme: Glycerol-3-phosphate dehydrogenase [NAD(+)], cytoplasmic (GPD1)
2. Anteisotridecanoyl-CoA + Glycerol 3-phosphate => Coenzyme A + LPA(a-13:0/0:0); enzyme: Glycerol-3-phosphate acyltransferase 1, mitochondrial (GPAM)
3. Anteisoheptadecanoyl-CoA + LPA(a-13:0/0:0) => Coenzyme A + PA(a-13:0/a-17:0); enzyme: 1-acyl-sn-glycerol-3-phosphate acyltransferase epsilon (AGPAT5)
4. Cytidine triphosphate + PA(a-13:0/a-17:0) => CDP-DG(a-13:0/a-17:0) + Pyrophosphate; enzyme: Phosphatidate cytidylyltransferase 2 (CDS2); EC 2.7.7.41
5. CDP-DG(a-13:0/a-17:0) + Glycerol 3-phosphate => Cytidine monophosphate + PGP(a-13:0/a-17:0); enzyme: CDP-diacylglycerol--glycerol-3-phosphate 3-phosphatidyltransferase, mitochondrial (PGS1); EC 2.7.8.5
6. Water + PGP(a-13:0/a-17:0) => PG(a-13:0/a-17:0) + Phosphate; enzyme: Phosphatidylglycerophosphatase and protein-tyrosine phosphatase 1 (PTPMT1)
7. PG(a-13:0/a-17:0) + CDP-DG(a-13:0/i-15:0) => Cytidine monophosphate + CL(a-13:0/a-17:0/a-13:0/i-15:0); enzyme: Cardiolipin synthase (CRLS1)

Linked pathways:
Glycolysis via Dihydroxyacetone phosphate

Proteins:
Phosphatidate cytidylyltransferase 2 (CDS2, O95674); Cardiolipin synthase (CRLS1, Q9UJA2); CDP-diacylglycerol--glycerol-3-phosphate 3-phosphatidyltransferase, mitochondrial (PGS1, Q32NB8); Glycerol-3-phosphate acyltransferase 1, mitochondrial (GPAM, Q9HCL2); Glycerol-3-phosphate dehydrogenase [NAD(+)], cytoplasmic (GPD1, P21695); Phosphatidylglycerophosphatase and protein-tyrosine phosphatase 1 (PTPMT1, Q8WUK0); 1-acyl-sn-glycerol-3-phosphate acyltransferase epsilon (AGPAT5, Q9NUQ2)

Metabolites:
Anteisoheptadecanoyl-CoA; Anteisotridecanoyl-CoA; CDP-DG(a-13:0/a-17:0); CDP-DG(a-13:0/i-15:0); CL(a-13:0/a-17:0/a-13:0/i-15:0); Coenzyme A; Cytidine monophosphate; Cytidine triphosphate; Dihydroxyacetone phosphate; Glycerol 3-phosphate; Hydrogen Ion; LPA(a-13:0/0:0); NAD; NADH; PA(a-13:0/a-17:0); PG(a-13:0/a-17:0); PGP(a-13:0/a-17:0); Phosphate; Pyrophosphate; Water

References:
PMID 16678169, PMID 21173190, PMID 22409430, PMID 18238778, PMID 16460752, PMID 24549054, PMID 7772607, PMID 14702039, PMID 17974005